One subsystem of Lactobacillus rhamnosus strain ASCC 3016 (Tjmoutinho/Lactobacillus), a genome-scale metabolic model of Lacticaseibacillus rhamnosus: 4 reactions and 3 genes.
The model file names no subsystems; reactions are grouped by the subsystem or pathway that their identifiers have in BiGG, VMH, KEGG or MetaCyc, so a group may be only a fragment of its pathway.

1. beta-D-Galactosyl-1,4-beta-D-glucosylceramide galactohydrolase, EC 3.2.1.23
   H2O + LacCer <-> Galactose + Glucocerebroside  (cytosol)
   Genes: 47715_._209_._peg_._187

2. beta-D-Galactosyl-1,4-beta-D-glucosylceramide galactohydrolase, EC 3.2.1.23
   H2O + LacCer <-> beta D-Galactose + Glucocerebroside  (cytosol)
   Genes: 47715_._209_._peg_._187

3. Sphingomyelin cholinephosphohydrolase, EC 3.1.4.12
   H2O + Sphingomyelin <-> H+ + Ceramide + Phosphocholine  (cytosol)
   Genes: 47715_._209_._peg_._1818

4. Acylneuraminyl hydrolase, EC 3.2.1.18
   Neu5Ac + Cerebroside <-> H2O + GM4  (cytosol)
   Genes: 47715_._209_._peg_._519

Subsystem: Sphingolipid metabolism